One subsystem of KBase model GCF_000444995.1, a genome-scale metabolic model of Paracoccus aminophilus JCM 7686: 3 reactions and 1 gene.
The model file names no subsystems; reactions are grouped by the subsystem or pathway that their identifiers have in BiGG, VMH, KEGG or MetaCyc, so a group may be only a fragment of its pathway.

reaction | equation | compartment | EC | gene rule | PMID
salicylate,NADH:oxygen oxidoreductase (1-hydroxylating,decarboxylating) | NADH + O2 + 2 H+ + 3-Methylsalicylate → H2O + NAD + CO2 + 3-Methylcatechol | cytosol | 1.14.13.1 | JCM7686_RS13100 | -
salicylate,NADH:oxygen oxidoreductase (1-hydroxylating,decarboxylating) | NADH + O2 + 2 H+ + m-Cresotic acid → H2O + NAD + CO2 + 4-Methylcatechol | cytosol | 1.14.13.1 | JCM7686_RS13100 | -
salicylate,NADH:oxygen oxidoreductase (1-hydroxylating,decarboxylating) | NADH + O2 + 2 H+ + 4-Hydroxymethylsalicylate → H2O + NAD + CO2 + 4-Hydroxymethylcatechol | cytosol | 1.14.13.1 | JCM7686_RS13100 | -

Subsystem: Naphthalene degradation